AGORA2 Salmonella enterica subsp enterica serovar 4512i str CVM23701: Vitamin A metabolism
Organism: Salmonella enterica subsp enterica serovar 4512i str CVM23701
4 reactions and 9 genes.

1. Retinol Dehydrogenase (All-Trans), EC 1.1.1.1, 1.1.1.105
   NAD+ + All-trans-Retinol ⇌ H+ + NADH + All-trans-Retinal  (cytosol)
   Genes: WP_000152563.1 or SE451236_RS13870 or WP_000864924.1 or SE451236_RS14805 or WP_001058724.1 or SE451236_RS05470
   Rhea 21287; KEGG R02124; MetaNetX MNXR103439

2. Retinol Isomerase (11-Cis), EC 5.2.1.7
   All-trans-Retinol ⇌ 11-cis-retinol  (cytosol)
   Genes: WP_001216339.1
   MetaNetX MNXR104002

3. Long-Chain-Alcohol O-Fatty-Acyltransferase, EC 2.3.1.75, 2.3.1.76, 2.3.1.135
   Palmitoyl-CoA (n-C16:0CoA) + 11-cis-retinol ⇌ 11-Cis-Retinyl-Palmitate + CoA  (cytosol)
   Genes: SE451236_RS18055 or WP_000086692.1
   KEGG R08381

4. Acyl-CoA:retinol O-acyltransferase
   Acyl coenzyme A + All-trans-Retinol ⇌ Retinyl Ester + CoA + H+  (cytosol)
   Genes: SE451236_RS18055 or WP_000086692.1